unknown_taxon_SEED_model (freiburgermsu/CommScores): Riboflavin metabolism
Organism: an organism or community that the file does not name
10 reactions and 11 genes.
The model file names no subsystems; reactions are grouped by the subsystem or pathway that their identifiers have in BiGG, VMH, KEGG or MetaCyc, so a group may be only a fragment of its pathway.

1. D ribulose 5 phosphate formate lyase L 3 4 dihydroxybutan 2 one 4 phosphate forming (rxn05040_c0), EC 4.1.99.12
   D-Ribulose5-phosphate => Formate + H+ + 3-4-dihydroxy-2-butanone4-phosphate  (cytosol)
   Genes: PAr_S19_assembly.RAST.CDS.4018 or PAr_S19_assembly.RAST.CDS.6449

2. 5 amino 6 D ribitylaminouracil butanedionetransferase (rxn03080_c0), EC 2.5.1.78
   4--1-D-Ribitylamino-5-aminouracil + 3-4-dihydroxy-2-butanone4-phosphate => 2 H2O + Phosphate + H+ + 6-7-Dimethyl-8--1-D-ribityllumazine  (cytosol)
   Genes: PAr_S19_assembly.RAST.CDS.4019 or PAr_S19_assembly.RAST.CDS.4019_mRNA

3. 6 7 Dimethyl 8 1 D ribityllumazine 6 7 dimethyl 8 1 D ribityllumazine 2 3 butanediyltransferase (rxn00048_c0), EC 2.5.1.9
   H+ + 2 6-7-Dimethyl-8--1-D-ribityllumazine => Riboflavin + 4--1-D-Ribitylamino-5-aminouracil  (cytosol)
   Genes: PAr_S19_assembly.RAST.CDS.4017 or PAr_S19_assembly.RAST.CDS.4017_mRNA

4. ATP:riboflavin 5'-phosphotransferase (rxn00392_c0), EC 2.7.1.26
   ATP + Riboflavin <=> ADP + FMN + H+  (cytosol)
   Genes: PAr_S19_assembly.RAST.CDS.5182

5. ATP:FMN adenylyltransferase (rxn00122_c0), EC 2.7.7.2
   ATP + FMN => PPi + FAD  (cytosol)
   Genes: PAr_S19_assembly.RAST.CDS.5182

6. GTP 7 8 8 9 dihydrolase diphosphate forming (rxn00300_c0), EC 3.5.4.25
   3 H2O + GTP => PPi + Formate + 3 H+ + 2,5-Diamino-6-(5'-phosphoribosylamino)-4-pyrimidineone  (cytosol)
   Genes: PAr_S19_assembly.RAST.CDS.4018 or PAr_S19_assembly.RAST.CDS.4025 or PAr_S19_assembly.RAST.CDS.4025_mRNA or PAr_S19_assembly.RAST.CDS.6449

7. 2 5 Diamino 6 hydroxy 4 5 phosphoribosylamino pyrimidine 2 aminohydrolase (rxn02475_c0), EC 3.5.4.26
   H2O + H+ + 2,5-Diamino-6-(5'-phosphoribosylamino)-4-pyrimidineone => NH3 + 5-Amino-6--5-phosphoribosylaminouracil  (cytosol)
   Genes: PAr_S19_assembly.RAST.CDS.4016

8. 5-amino-6-(5-phosphoribitylamino)uracil:NADP+ 1'-oxidoreductase (rxn02474_c0), EC 1.1.1.193
   NADP + 5-Amino-6--5-phosphoribitylaminouracil <=> NADPH + H+ + 5-Amino-6--5-phosphoribosylaminouracil  (cytosol)
   Genes: PAr_S19_assembly.RAST.CDS.4016

9. 2,5-diamino-6-ribitylamino-4(3H)-pyrimidinone 5'-phosphate deaminase (rxn10506_c0), EC 3.5.4.-
   H2O + H+ + 2,5-diamino-6-ribitylamino-4(3H)-pyrimidinone 5'-phosphate => NH3 + 5-Amino-6--5-phosphoribitylaminouracil  (cytosol)
   Genes: PAr_S19_assembly.RAST.CDS.4016

10. pyrimidine phosphatase (rxn05039_c0), EC 3.1.3.-, 3.1.3.104
   H2O + 5-Amino-6--5-phosphoribitylaminouracil => Phosphate + 4--1-D-Ribitylamino-5-aminouracil  (cytosol)
   Genes: PAr_S19_assembly.RAST.CDS.47